A KEGG organism pathway
Organism: Limosilactobacillus fermentum CECT 5716 (Prokaryotes > Bacteria > Bacilli > Limosilactobacillus)
Derived from the reference map by orthology, which does not show that the pathway is active here.

[Reaction sequence 1]
1) D-Galactose <=> alpha-D-Galactose (R10619, EC 5.1.3.3). Catalysed by aldose 1-epimerase: LC40_1053.
2) alpha-D-Galactose => alpha-D-Galactose 1-phosphate. ATP + alpha-D-Galactose <=> ADP + alpha-D-Galactose 1-phosphate (R01092, EC 2.7.1.6). Catalysed by galactokinase: LC40_1142.
3) alpha-D-Galactose 1-phosphate + UDP-glucose <=> UDP-alpha-D-galactose + D-Glucose 1-phosphate. UDP-glucose + alpha-D-Galactose 1-phosphate <=> D-Glucose 1-phosphate + UDP-alpha-D-galactose (R00955, EC 2.7.7.12). Catalysed by UDPglucose--hexose-1-phosphate uridylyltransferase: LC40_1141.
4) UDP-alpha-D-galactose <=> UDP-glucose. UDP-glucose <=> UDP-alpha-D-galactose (R00291, EC 5.1.3.2). Catalysed by UDP-glucose 4-epimerase: LC40_0212.

[Further reactions]
Galactitol => Galactitol 1-phosphate. Galactitol + Protein N(pi)-phospho-L-histidine <=> Galactitol 1-phosphate + Protein histidine (R05570, EC 2.7.1.200). Catalysed by galactitol PTS system EIIC component: LC40_1109.
D-Galactose <=> D-Tagatose (R13545, EC 5.3.1.4). Catalysed by L-arabinose isomerase: LC40_0980.
Lactose => alpha-D-Glucose + D-Galactose. Lactose + H2O <=> alpha-D-Glucose + D-Galactose (R01678, EC 3.2.1.23). Catalysed by beta-galactosidase: LC40_0186, LC40_0187.
alpha-D-Glucose <=> alpha-D-Glucose 6-phosphate. ATP + alpha-D-Glucose <=> ADP + alpha-D-Glucose 6-phosphate (R01786, EC 2.7.1.2). Catalysed by glucokinase: LC40_0825.
Galactan => D-Galactose. Galactan + H2O <=> D-Galactose + Galactan (R01105, EC 3.2.1.23). Catalysed by beta-galactosidase: LC40_0186, LC40_0187.
alpha-D-Galactosyl-(1->3)-1D-myo-inositol <=> D-Galactose + myo-Inositol. alpha-D-Galactosyl-(1->3)-1D-myo-inositol + H2O <=> myo-Inositol + D-Galactose (R01194, EC 3.2.1.22). Catalysed by alpha-galactosidase: LC40_1129.
Raffinose => Sucrose. Raffinose + H2O <=> D-Galactose + Sucrose (R01103, EC 3.2.1.22). Catalysed by alpha-galactosidase: LC40_1129.
Sucrose => D-Glucose + D-Fructose. Sucrose + H2O <=> D-Fructose + D-Glucose (R00801, EC 3.2.1.10, 3.2.1.26). Catalysed by oligo-1,6-glucosidase: LC40_0498; beta-fructofuranosidase: LC40_1000.
Raffinose => Melibiose. Raffinose + H2O <=> Melibiose + D-Fructose (R02410, EC 3.2.1.26). Catalysed by beta-fructofuranosidase: LC40_1000.
Melibiose => D-Galactose + D-Glucose. Melibiose + H2O <=> D-Galactose + D-Glucose (R01101, EC 3.2.1.22). Catalysed by alpha-galactosidase: LC40_1129.
Stachyose => D-Galactose + Raffinose. Stachyose + H2O <=> Raffinose + D-Galactose (R03634, EC 3.2.1.22). Catalysed by alpha-galactosidase: LC40_1129.
Stachyose => D-Gal alpha 1->6D-Gal alpha 1->6D-Glucose. Stachyose + H2O <=> D-Gal alpha 1->6D-Gal alpha 1->6D-Glucose + D-Fructose (R03635, EC 3.2.1.26). Catalysed by beta-fructofuranosidase: LC40_1000.
D-Gal alpha 1->6D-Gal alpha 1->6D-Glucose => Melibiose + D-Galactose. D-Gal alpha 1->6D-Gal alpha 1->6D-Glucose + H2O <=> D-Galactose + Melibiose (R05549, EC 3.2.1.22). Catalysed by alpha-galactosidase: LC40_1129.
D-Glucose 1-phosphate <=> UDP-glucose. UTP + D-Glucose 1-phosphate <=> Diphosphate + UDP-glucose (R00289, EC 2.7.7.9). Catalysed by UTP--glucose-1-phosphate uridylyltransferase: LC40_0237.
D-Glucose 1-phosphate <=> alpha-D-Glucose 6-phosphate (R00959, EC 5.4.2.2). Catalysed by phosphoglucomutase: LC40_0247.
3-beta-D-Galactosyl-sn-glycerol <=> Glycerol + D-Galactose. 3-beta-D-Galactosyl-sn-glycerol + H2O <=> D-Galactose + Glycerol (R01104, EC 3.2.1.22). Catalysed by alpha-galactosidase: LC40_1129.
Epimelibiose <=> D-Mannose + D-Galactose. Epimelibiose + H2O <=> D-Mannose + D-Galactose (R01329, EC 3.2.1.22). Catalysed by alpha-galactosidase: LC40_1129.
Melibiitol <=> D-Sorbitol + D-Galactose. Melibiitol + H2O <=> D-Sorbitol + D-Galactose (R02926, EC 3.2.1.22). Catalysed by alpha-galactosidase: LC40_1129.

The pathway described above: Galactose metabolism - Limosilactobacillus fermentum CECT 5716
KEGG pathway lfr00052
Class: Metabolism > Carbohydrate metabolism

[Modules complete in this genome]
Galactose degradation, Leloir pathway, galactose => alpha-D-glucose-1P (M00632)
UDP-Gal biosynthesis, Gal => UDP-Gal (M00554)
